One subsystem of KBase model GCF_001402875.1, a genome-scale metabolic model of Blastochloris viridis: 42 reactions and 32 genes.
The model file names no subsystems; reactions are grouped by the subsystem or pathway that their identifiers have in BiGG, VMH, KEGG or MetaCyc, so a group may be only a fragment of its pathway.

- PRPP + HYXN → PPi + H+ + IMP in the cytosol. IMP:diphosphate phospho-D-ribosyltransferase (EC 2.4.2.8), encoded by BVIR_RS00830.
- GTP + L-Aspartate + IMP → Phosphate + GDP + 2 H+ + Adenylosuccinate in the cytosol. IMP:L-aspartate ligase (GDP-forming) (EC 6.3.4.4), encoded by BVIR_RS14955.
- Adenylosuccinate ⇌ AMP + Fumarate in the cytosol. N6-(1,2-dicarboxyethyl)AMP AMP-lyase (fumarate-forming) (EC 4.3.2.2), encoded by BVIR_RS05035.
- SAICAR ⇌ H+ + Fumarate + AICAR in the cytosol. 1-(5'-Phosphoribosyl)-5-amino-4-(N-succinocarboxamide)-imidazole AMP-lyase (EC 4.3.2.2), encoded by BVIR_RS05035.
- 10-Formyltetrahydrofolate + AICAR ⇌ Tetrahydrofolate + FAICAR in the cytosol. 10-Formyltetrahydrofolate:5'-phosphoribosyl-5-amino-4-imidazolecarboxamide formyltransferase (EC 2.1.2.3), encoded by BVIR_RS16165.
- 10-Formyltetrahydrofolate + GAR ⇌ H+ + Tetrahydrofolate + N-Formyl-GAR in the cytosol. 10-Formyltetrahydrofolate:5'-phosphoribosylglycinamide formyltransferase (EC 2.1.2.2), encoded by BVIR_RS05235.
- H2O + ATP + L-Glutamine + N-Formyl-GAR → ADP + Phosphate + L-Glutamate + H+ + 5'-Phosphoribosylformylglycinamidine in the cytosol. 5'-Phosphoribosylformylglycinamide:L-glutamine amido-ligase (ADP-forming) (EC 6.3.5.3), encoded by BVIR_RS05020 and BVIR_RS05015 and BVIR_RS05005.
- ATP + 5'-Phosphoribosylformylglycinamidine ⇌ ADP + Phosphate + H+ + AIR in the cytosol. 2-(Formamido)-N1-(5-phosphoribosyl)acetamidine cyclo-ligase (ADP-forming) (EC 6.3.3.1), encoded by BVIR_RS05240.
- H2O + IMP ⇌ FAICAR in the cytosol. IMP 1,2-hydrolase (decyclizing) (EC 2.1.2.3, 3.5.4.10), encoded by BVIR_RS16165.
- H2O + IMP → Phosphate + Inosine in the cytosol. Inosine 5'-monophosphate phosphohydrolase (EC 3.1.3.5, 3.1.3.99), encoded by BVIR_RS07795.
- H2O + NAD + IMP ⇌ NADH + H+ + XMP in the cytosol. IMP:NAD+ oxidoreductase (EC 1.1.1.205), encoded by BVIR_RS01090 and BVIR_RS07870.
- H2O + ATP + L-Glutamine + XMP → PPi + AMP + L-Glutamate + 3 H+ + GMP in the cytosol. Xanthosine-5'-phosphate:L-glutamine amido-ligase (AMP-forming) (EC 6.3.5.2), encoded by BVIR_RS01120.
- H2O + GMP → Phosphate + Guanosine in the cytosol. Guanosine 5'-monophosphate phosphohydrolase (EC 3.1.3.5), encoded by BVIR_RS07795.
- ATP + H+ + GMP ⇌ ADP + GDP in the cytosol. ATP:GMP phosphotransferase (EC 2.7.4.8), encoded by BVIR_RS06260 and BVIR_RS03330.
- H2O + XMP → Phosphate + Xanthosine in the cytosol. Xanthosine 5'-phosphate phosphohydrolase (EC 3.1.3.5), encoded by BVIR_RS07795.
- H2O + Guanosine 3',5'-bis(diphosphate) → PPi + GDP in the cytosol. guanosine-3',5'-bis(diphosphate) 3'-diphosphohydrolase (EC 3.1.7.2), encoded by BVIR_RS03960.
- ATP + AMP + H+ ⇌ 2 ADP in the cytosol. ATP:AMP phosphotransferase (EC 2.7.4.3), encoded by BVIR_RS06785.
- H+ + 5'-Phosphoribosyl-4-carboxy-5-aminoimidazole → CO2 + AIR in the cytosol. 1-(5-Phospho-D-ribosyl)-5-amino-4-imidazolecarboxylate carboxy-lyase (EC 4.1.1.21), encoded by (BVIR_RS13295 and BVIR_RS13290) or BVIR_RS13290 or BVIR_RS13295.
- H2O + dGMP → Phosphate + Deoxyguanosine in the cytosol. 2'-Deoxyguanosine 5'-monophosphate phosphohydrolase (EC 3.1.3.5), encoded by BVIR_RS07795.
- H2O + dGTP ⇌ Deoxyguanosine + Triphosphate in the cytosol. dGTP triphosphohydrolase (EC 3.1.5.1), encoded by BVIR_RS07515.
- GTP + trdrd → H2O + dGTP + trdox in the cytosol. 2'-Deoxyguanosine 5'-triphosphate:oxydized-thioredoxin 2'-oxidoreductase (EC 1.17.4.2), encoded by BVIR_RS10255.
- ATP + dGDP ⇌ ADP + dGTP in the cytosol. ATP:dGDP phosphotransferase (EC 2.7.4.6), encoded by BVIR_RS05215.
- 5-Hydroxy-2-oxo-4-ureido-2,5-dihydro-1H-imidazole-5-carboxylate → CO2 + (R)-Allantoin in the cytosol. rxn04457, no gene assigned.
- H2O + L-Glutamine + PRPP → PPi + L-Glutamate + H+ + 5-Phosphoribosylamine in the cytosol. 5-phosphoribosylamine:diphosphate phospho-alpha-D-ribosyltransferase (glutamate-amidating) (EC 2.4.2.14), encoded by BVIR_RS03255.
- ATP + Glycine + 5-Phosphoribosylamine → ADP + Phosphate + H+ + GAR in the cytosol. 5-Phospho-D-ribosylamine:glycine ligase (ADP-forming) (EC 6.3.4.13), encoded by BVIR_RS02710.
- ATP + GDP ⇌ ADP + GTP in the cytosol. ATP:GDP phosphotransferase (EC 2.7.4.6), encoded by BVIR_RS05215.
- H2O + AMP → Phosphate + Adenosine in the cytosol. Adenosine 5'-monophosphate phosphohydrolase (EC 3.1.3.5), encoded by BVIR_RS07795.
- ATP + H+ + dGMP ⇌ ADP + dGDP in the cytosol. ATP:(d)GMP phosphotransferase (EC 2.7.4.12, 2.7.4.8), encoded by BVIR_RS06260 and BVIR_RS03330.
- PRPP + Guanine → PPi + H+ + GMP in the cytosol. GMP:diphosphate 5-phospho-alpha-D-ribosyltransferase (EC 2.4.2.22, 2.4.2.7, 2.4.2.8), encoded by BVIR_RS00830.
- ATP + L-Aspartate + 5'-Phosphoribosyl-4-carboxy-5-aminoimidazole → ADP + Phosphate + H+ + SAICAR in the cytosol. 1-(5-Phosphoribosyl)-5-amino-4-carboxyimidazole:L-aspartate ligase (ADP-forming) (EC 6.3.2.6), encoded by BVIR_RS05025.
- PRPP + XAN → PPi + H+ + XMP in the cytosol. XMP:pyrophosphate phosphoribosyltransferase (EC 2.4.2.22, 2.4.2.8), encoded by BVIR_RS00830.
- ATP + IDP ⇌ ADP + ITP in the cytosol. ATP:IDP phosphotransferase (EC 2.7.4.6), encoded by BVIR_RS05215.
- H2O + ADPribose → AMP + 2 H+ + ribose-5-phosphate in the cytosol. ADPribose ribophosphohydrolase (EC 3.6.1.-, 3.6.1.13, 3.6.1.21), encoded by BVIR_RS02500.
- ATP + Sulfate ⇌ PPi + APS in the cytosol. ATP:sulfate adenylyltransferase (EC 2.7.7.4), encoded by (BVIR_RS14745 and BVIR_RS09975) or (BVIR_RS09970 and BVIR_RS14750).
- ATP + APS ⇌ ADP + 3-phosphoadenylylsulfate + H+ in the cytosol. ATP:adenylylsulfate 3'-phosphotransferase (EC 2.7.1.25), encoded by BVIR_RS09970 and BVIR_RS14750.
- ATP + GTP ⇌ AMP + 2 H+ + Guanosine 5'-triphosphate,3'-diphosphate in the cytosol. ATP:GTP 3'-diphosphotransferase (EC 2.7.6.5), encoded by BVIR_RS03960.
- ATP → PPi + H+ + cAMP in the cytosol. ATP diphosphate-lyase (cyclizing; 3',5'-cyclic-AMP-forming) (EC 4.6.1.1), encoded by BVIR_RS02665 or BVIR_RS02665.
- H2O + 2 H+ + Urea → CO2 + 2 NH3 in the cytosol. Urea amidohydrolase (EC 3.5.1.5), encoded by BVIR_RS11095.
- ATP + H+ + dAMP ⇌ ADP + dADP in the cytosol. ATP:dAMP phosphotransferase (EC 2.7.4.11, 2.7.4.3), encoded by BVIR_RS06785.
- ATP + dADP ⇌ ADP + dATP in the cytosol. ATP:dADP phosphotransferase (EC 2.7.4.6), encoded by BVIR_RS05215.
- H2O + dAMP → Phosphate + Deoxyadenosine in the cytosol. 2'-Deoxyadenosine 5'-monophosphate phosphohydrolase (EC 3.1.3.5), encoded by BVIR_RS07795.
- ATP + trdrd → H2O + dATP + trdox in the cytosol. 2'-Deoxyadenosine 5'-triphosphate:oxydized-thioredoxin 2'-oxidoreductase (EC 1.17.4.2), encoded by BVIR_RS10255.

Subsystem: Purine metabolism